De Novo Triacylglycerol Biosynthesis TG(21:0/i-13:0/i-21:0) (SMP0109702, PW110745)

Organism: Bos taurus
Category: Metabolic

Summary
A triglyceride (TG, triacylglycerol, TAG, or triacylglyceride) is an ester derived from glycerol and three fatty acids. Triglycerides are the main constituents of body fat in humans and other animals, as well as vegetable fat. They are also present in the blood to enable the bidirectional transference of adipose fat and blood glucose from the liver, and are a major component of human skin oils (Wikipedia). De novo biosynthesis of triglycerides is also known as the phosphatidic acid pathway, and it is mainly associated with the liver and adipose tissue. All membrane-localized enzymes are coloured dark green in the image. First, dihydroxyacetone phosphate (or glycerone phosphate) from glycolysis is used by the cytosolic enzyme glycerol-3-phosphate dehydrogenase [NAD(+)] to synthesize sn-glycerol 3-phosphate. Second, the mitochondrial outer membrane enzyme glycerol-3-phosphate acyltransferase esterifies an acyl-group to the sn-1 position of sn-glycerol 3-phosphate to form 1-acyl-sn-glycerol 3-phosphate (lysophosphatidic acid or LPA). The next three steps are localized to the endoplasmic reticulum membrane. The enzyme 1-acyl-sn-glycerol-3-phosphate acyltransferase converts LPA into phosphatidic acid (1,2-diacyl-sn-glycerol 3-phosphate) by esterifying an acyl-group to the sn-2 position of the glycerol backbone. Next, magnesium-dependent phosphatidate phosphatase catalyzes the conversion of phosphatidic acid into diacylglycerol. Last, the enzyme diacylglycerol O-acyltransferase synthesizes triacylglycerol from diacylglycerol and a fatty acyl-CoA.

Reactions
1. NADH + Dihydroxyacetone phosphate + Hydrogen Ion => NAD + Glycerol 3-phosphate; enzyme: Glycerol-3-phosphate dehydrogenase [NAD(+)], cytoplasmic (GPD1)
2. Heneicosanoyl-CoA + Glycerol 3-phosphate => Coenzyme A + LPA(21:0/0:0); enzyme: Dihydroxyacetone phosphate acyltransferase (GNPAT)
3. Transport: LPA(21:0/0:0) [Mitochondrial Outer Membrane] => LPA(21:0/0:0) [Endoplasmic Reticulum Membrane]
4. LPA(21:0/0:0) + Isotridecanoyl-CoA => Coenzyme A + PA(21:0/i-13:0); enzyme: 1-acyl-sn-glycerol-3-phosphate acyltransferase alpha (AGPAT1)
5. PA(21:0/i-13:0) + Water => Phosphate + DG(21:0/i-13:0/0:0); enzyme: Lipin 1 (LPIN1)
6. Isoheneicosanoyl-CoA + DG(21:0/i-13:0/0:0) => Coenzyme A + TG(21:0/i-13:0/i-21:0); enzyme: Diacylglycerol O-acyltransferase 1 (DGAT1)

Linked pathways
Glycolysis via Dihydroxyacetone phosphate

Proteins
Glycerol-3-phosphate dehydrogenase [NAD(+)], cytoplasmic (GPD1, Q5EA88); Dihydroxyacetone phosphate acyltransferase (GNPAT, A4IF87); Lipin 1 (LPIN1, E1BPE8); Diacylglycerol O-acyltransferase 1 (DGAT1, Q8MK44); 1-acyl-sn-glycerol-3-phosphate acyltransferase alpha (AGPAT1, Q95JH2)

Metabolites
Coenzyme A; DG(21:0/i-13:0/0:0); Dihydroxyacetone phosphate; Glycerol 3-phosphate; Heneicosanoyl-CoA; Hydrogen Ion; Isoheneicosanoyl-CoA; Isotridecanoyl-CoA; LPA(21:0/0:0); NAD; NADH; PA(21:0/i-13:0); Phosphate; TG(21:0/i-13:0/i-21:0); Water